1382926.3 (emmamglass/PATHGENN): Glycine, serine and threonine metabolism
Organism: Helicobacter pylori oki828
17 reactions and 17 genes.
The model file names no subsystems; reactions are grouped by the subsystem or pathway that their identifiers have in BiGG, VMH, KEGG or MetaCyc, so a group may be only a fragment of its pathway.
Gene identifiers with a prefix, such as hpye:HPOKI154_06185, appear to be sequence matches in KEGG and can belong to other species.

1. Aspartate Kinase, EC 2.7.2.4
   ATP + L-Aspartate ⇌ 4-Phospho-L-aspartate + ADP  (cytosol)
   Genes: hpye:HPOKI154_06185

2. Aspartate-Semialdehyde Dehydrogenase, EC 1.2.1.11
   NADPH + H+ + 4-Phospho-L-aspartate ⇌ L-Aspartate4-semialdehyde + NADP + Phosphate  (cytosol)
   Genes: hpyh:HPOKI828_05960 or kci:CKCE_0405

3. Homoserine Dehydrogenase, EC 1.1.1.3
   NAD + L-Homoserine ⇌ NADH + H+ + L-Aspartate4-semialdehyde  (cytosol)
   Genes: hpye:HPOKI154_04195

4. Homoserine Dehydrogenase, EC 1.1.1.3
   NADP + L-Homoserine ⇌ NADPH + H+ + L-Aspartate4-semialdehyde  (cytosol)
   Genes: hpye:HPOKI154_04195

5. ATP:L-homoserine O-phosphotransferase, EC 2.7.1.39
   L-Homoserine + ATP → O-Phospho-L-homoserine + ADP + H+  (cytosol)
   Genes: hpyh:HPOKI828_02085

6. O-Phospho-L-homoserine phospho-lyase (adding water), EC 4.2.3.1, 4.2.99.2
   H2O + O-Phospho-L-homoserine → L-Threonine + Phosphate  (cytosol)
   Genes: hpye:HPOKI154_00575

7. Phosphoglycerate Dehydrogenase, EC 1.1.1.95
   3-Phosphoglycerate + NAD ⇌ 3-Phosphonooxypyruvate + NADH + H+  (cytosol)
   Genes: hpyh:HPOKI828_05240

8. L-O-Phosphoserine phosphohydrolase, EC 3.1.3.3
   phosphoserine + H2O → Phosphate + L-Serine  (cytosol)
   Genes: hpye:HPOKI154_03335

9. 5,10-Methylenetetrahydrofolate:glycine hydroxymethyltransferase, EC 2.1.2.1
   L-Serine + Tetrahydrofolate ⇌ Glycine + 5-10-Methylenetetrahydrofolate + H2O  (cytosol)
   Genes: hpyh:HPOKI828_00995

10. Glycine Transaminase, EC 2.6.1.4, 2.6.1.44
   L-Glutamate + Glyoxalate ⇌ 2-Oxoglutarate + Glycine  (cytosol)
   Genes: psyc:DABAL43B_1131

11. Serine--Glyoxylate Aminotransferase, EC 2.6.1.45
   Glyoxalate + L-Serine ⇌ Glycine + Hydroxypyruvate  (cytosol)
   Genes: psyc:DABAL43B_1131

12. D-Glycerate Dehydrogenase, EC 1.1.1.26, 1.1.1.29, 1.1.1.81
   Glycerate + NAD ⇌ Hydroxypyruvate + NADH + H+  (cytosol)
   Genes: hpye:HPOKI154_00560

13. Serine--Pyruvate Aminotransferase, EC 2.6.1.51
   Pyruvate + L-Serine ⇌ L-Alanine + Hydroxypyruvate  (cytosol)
   Genes: psyc:DABAL43B_1131

14. Tryptophan Synthase, EC 4.2.1.20
   L-Serine + Indoleglycerol phosphate ⇌ H2O + L-Tryptophan + Glyceraldehyde3-phosphate  (cytosol)
   Genes: hpyh:HPOKI828_06460 or hpyh:HPOKI828_06465

15. L-Serine Ammonia-Lyase, EC 4.2.1.13, 4.3.1.17, 4.3.1.19
   L-Serine → NH3 + Pyruvate  (cytosol)
   Genes: hpyh:HPOKI828_00725

16. Cdp-Diacylglycerol:L-Serine 3-Phosphatidyltransferase, EC 2.7.8.8
   L-Serine + CDP-diacylglycerol ⇌ CMP + H+ + ps_BS  (cytosol)
   Genes: hhq:HPSH169_02065

17. Creatine amidinohydrolase, EC 3.5.3.3
   Creatine + H2O → Sarcosine + Urea  (cytosol)
   Genes: mamo:A6B35_32655 or djj:COP05_06865